De Novo Triacylglycerol Biosynthesis TG(20:0/14:0/18:1(11Z)) (SMP0018868, PW019743)

Organism: Homo sapiens
Category: Metabolic

Description
A triglyceride (TG, triacylglycerol, TAG, or triacylglyceride) is an ester derived from glycerol and three fatty acids. Triglycerides are the main constituents of body fat in humans and other animals, as well as vegetable fat. They are also present in the blood to enable the bidirectional transference of adipose fat and blood glucose from the liver, and are a major component of human skin oils. (Wikipedia) De novo biosynthesis of triglycerides is also known as the phosphatidic acid pathway, and it is mainly associated with the liver and adipose tissue. All membrane-localized enzymes are coloured dark green in the image. First, dihydroxyacetone phosphate (or glycerone phosphate) from glycolysis is used by the cytosolic enzyme glycerol-3-phosphate dehydrogenase [NAD(+)] to synthesize sn-glycerol 3-phosphate. Second, the mitochondrial outer membrane enzyme glycerol-3-phosphate acyltransferase esterifies an acyl-group to the sn-1 position of sn-glycerol 3-phosphate to form 1-acyl-sn-glycerol 3-phosphate (lysophosphatidic acid or LPA). The next three steps are localized to the endoplasmic reticulum membrane. The enzyme 1-acyl-sn-glycerol-3-phosphate acyltransferase converts LPA into phosphatidic acid (1,2-diacyl-sn-glycerol 3-phosphate) by esterifying an acyl-group to the sn-2 position of the glycerol backbone. Next, magnesium-dependent phosphatidate phosphatase catalyzes the conversion of phosphatidic acid into diacylglycerol. Last, the enzyme diacylglycerol O-acyltransferase synthesizes triacylglycerol from diacylglycerol and a fatty acyl-CoA.

Steps
1. NADH + Dihydroxyacetone phosphate + Hydrogen Ion => NAD + Glycerol 3-phosphate; catalysed by Glycerol-3-phosphate dehydrogenase [NAD(+)], cytoplasmic (GPD1)
2. Eicosanoyl-CoA + Glycerol 3-phosphate => Coenzyme A + LPA(20:0/0:0); catalysed by Glycerol-3-phosphate acyltransferase 1, mitochondrial (GPAM)
3. LPA(20:0/0:0) + Tetradecanoyl-CoA => Coenzyme A + PA(20:0/14:0); catalysed by 1-acyl-sn-glycerol-3-phosphate acyltransferase alpha (AGPAT1)
4. Water + PA(20:0/14:0) => DG(20:0/14:0/0:0) + Phosphate; catalysed by Phosphatidate phosphatase LPIN1 (LPIN1)
5. DG(20:0/14:0/0:0) + cis-Vaccenoyl-CoA => Coenzyme A + TG(20:0/14:0/18:1(11Z)); catalysed by Diacylglycerol O-acyltransferase 1 (DGAT1)

Linked pathways
Glycolysis via Dihydroxyacetone phosphate

Proteins
Glycerol-3-phosphate acyltransferase 1, mitochondrial (GPAM, Q9HCL2); Glycerol-3-phosphate dehydrogenase [NAD(+)], cytoplasmic (GPD1, P21695); 1-acyl-sn-glycerol-3-phosphate acyltransferase alpha (AGPAT1, Q99943); Diacylglycerol O-acyltransferase 1 (DGAT1, O75907); Phosphatidate phosphatase LPIN1 (LPIN1, Q14693)

Metabolites
Coenzyme A; DG(20:0/14:0/0:0); Dihydroxyacetone phosphate; Eicosanoyl-CoA; Glycerol 3-phosphate; Hydrogen Ion; LPA(20:0/0:0); NAD; NADH; PA(20:0/14:0); Phosphate; TG(20:0/14:0/18:1(11Z)); Tetradecanoyl-CoA; Water; cis-Vaccenoyl-CoA

References
PMID 18238778, PMID 21873652, PMID 16214399, PMID 8944226, PMID 24549054, PMID 7772607, PMID 14702039, PMID 17974005